Streptomyces_coelicolor_A3(2)_SEED_model (yw595/SEED): Reactions with no subsystem (part 1 of 4)
Organism: Streptomyces coelicolor A3(2)
592 reactions and 408 genes.

1. Lysophospholipase L2 (2-acylglycerophosphoglycerol, n-C18:1) (rxn08851), EC 3.1.1.5
   H2O + 2-Acyl-sn-glycero-3-phosphoglycerol octadec-11-enoyl ⇌ H+ + Glycerophosphoglycerol + octadecenoate  (cytosol)
   Genes: peg.6901

2. Lysophospholipase L1 (2-acylglycerophosphoglycerol, n-C12:0) (periplasm) (rxn08810), EC 3.1.1.5
   H2O + 1-Acyl-sn-glycero-3-phosphoglycerol dodecanoyl ⇌ H+ + ddca + Glycerophosphoglycerol  (cytosol)
   Genes: peg.6901

3. Lysophospholipase L1 (2-acylglycerophosphoethanolamine, n-C12:0) (periplasm) (rxn08803), EC 3.1.1.5
   H2O + 1-Acyl-sn-glycero-3-phosphoethanolamine dodecanoyl ⇌ H+ + Glycerophosphoethanolamine + ddca  (cytosol)
   Genes: peg.6901

4. Lysophospholipase L2 (2-acylglycerophosphoethanolamine, n-C16:1) (rxn08842), EC 3.1.1.5
   H2O + 2-Acyl-sn-glycero-3-phosphoethanolamine hexadec-9-enoyl ⇌ H+ + Glycerophosphoethanolamine + hexadecenoate  (cytosol)
   Genes: peg.6901

5. Lysophospholipase L1 (2-acylglycerophosphoethanolamine, n-C16:1) (periplasm) (rxn08807), EC 3.1.1.5
   H2O + 1-Acyl-sn-glycero-3-phosphoethanolamine hexadec-9-enoyl ⇌ H+ + Glycerophosphoethanolamine + hexadecenoate  (cytosol)
   Genes: peg.6901

6. Lysophospholipase L1 (2-acylglycerophosphoethanolamine, n-C18:1) (periplasm) (rxn08809), EC 3.1.1.5
   H2O + L-2-Lysophosphatidylethanolamine ⇌ H+ + Glycerophosphoethanolamine + octadecenoate  (cytosol)
   Genes: peg.6901

7. Lysophospholipase L2 (2-acylglycerophosphoethanolamine, n-C18:1) (rxn08844), EC 3.1.1.5
   H2O + 2-Acyl-sn-glycero-3-phosphoethanolamine octadec-11-enoyl ⇌ H+ + Glycerophosphoethanolamine + octadecenoate  (cytosol)
   Genes: peg.6901

8. Lysophospholipase L1 (2-acylglycerophosphoethanolamine, n-C14:1) (periplasm) (rxn08805), EC 3.1.1.5
   H2O + 1-Acyl-sn-glycero-3-phosphoethanolamine tetradec-7-enoyl ⇌ H+ + Glycerophosphoethanolamine + tetradecenoate  (cytosol)
   Genes: peg.6901

9. Lysophospholipase L2 (2-acylglycerophosphoethanolamine, n-C14:1) (rxn08840), EC 3.1.1.5
   H2O + 2-Acyl-sn-glycero-3-phosphoethanolamine tetradec-7-enoyl ⇌ H+ + Glycerophosphoethanolamine + tetradecenoate  (cytosol)
   Genes: peg.6901

10. Lysophospholipase L1 (2-acylglycerophosphoethanolamine, n-C16:0) (periplasm) (rxn08806), EC 3.1.1.5
   H2O + 1-Acyl-sn-glycero-3-phosphoethanolamine hexadecanoyl ⇌ H+ + Palmitate + Glycerophosphoethanolamine  (cytosol)
   Genes: peg.6901

11. Lysophospholipase L1 (2-acylglycerophosphoglycerol, n-C16:0) (periplasm) (rxn08813), EC 3.1.1.5
   H2O + 1-Acyl-sn-glycero-3-phosphoglycerol hexadecanoyl ⇌ H+ + Palmitate + Glycerophosphoglycerol  (cytosol)
   Genes: peg.6901

12. Lysophospholipase L2 (2-acylglycerophosphotidate, n-C16:0) (rxn08820), EC 3.1.1.5
   H2O + 2-hexadecanoyl-sn-glycerol 3-phosphate ⇌ H+ + Glycerol-3-phosphate + Palmitate  (cytosol)
   Genes: peg.6901

13. Lysophospholipase L1 (2-acylglycerophosphotidate, n-C16:1) (periplasm) (rxn08800), EC 3.1.1.5
   H2O + 1-hexadec-9-enoyl-sn-glycerol 3-phosphate ⇌ H+ + Glycerol-3-phosphate + hexadecenoate  (cytosol)
   Genes: peg.6901

14. Lysophospholipase L2 (2-acylglycerophosphotidate, n-C18:1) (rxn08823), EC 3.1.1.5
   H2O + 2-octadec-11-enoyl-sn-glycerol 3-phosphate ⇌ H+ + Glycerol-3-phosphate + octadecenoate  (cytosol)
   Genes: peg.6901

15. Phosphatidylglycerol synthase (n-C18:0) (rxn09113), EC 2.7.8.5
   Glycerol-3-phosphate + CDP-1,2-dioctadecanoylglycerol ⇌ CMP + Phosphatidylglycerophosphate dioctadecanoyl  (cytosol)
   Genes: (peg.1356) or (peg.1494) or (peg.5702) or (peg.6692)

16. Lysophospholipase L2 (2-acylglycerophosphotidate, n-C14:0) (rxn08818), EC 3.1.1.5
   H2O + 2-tetradecanoyl-sn-glycerol 3-phosphate ⇌ H+ + Glycerol-3-phosphate + Myristic acid  (cytosol)
   Genes: peg.6901

17. isoheptadecanoyl-CDPdiacylglycerol:sn-glycerol-3-phosphate 3-phosphatidyltransferase (rxn10259), EC 2.7.8.5
   Glycerol-3-phosphate + CDP-1,2-diisoheptadecanoylglycerol ⇌ CMP + Diisoheptadecanoylphosphatidylglycerophosphate  (cytosol)
   Genes: (peg.1356) or (peg.1494) or (peg.5702) or (peg.6692)

18. isohexadecanoyl-CDPdiacylglycerol:sn-glycerol-3-phosphate 3-phosphatidyltransferase (rxn10264), EC 2.7.8.5
   Glycerol-3-phosphate + CDP-1,2-diisohexadecanoylglycerol ⇌ CMP + Diisohexadecanoylphosphatidylglycerophosphate  (cytosol)
   Genes: (peg.1356) or (peg.1494) or (peg.5702) or (peg.6692)

19. glycerol-3-phosphate dehydrogenase (ubiquinone-8) (rxn08556), EC 1.1.5.3, 1.1.99.5
   Glycerol-3-phosphate + Ubiquinone-8 → Glycerone-phosphate + Ubiquinol-8  (cytosol)
   Genes: peg.1628

20. D-Fructose 1-phosphate D-glyceraldehyde-3-phosphate-lyase (rxn01870), EC 4.1.2.13
   D-fructose-1-phosphate ⇌ Glycerone-phosphate + D-Glyceraldehyde  (cytosol)
   Genes: peg.3606

21. Glycerone phosphate phosphohydrolase (alkaline optimum) (rxn00743), EC 3.1.3.1
   H2O + Glycerone-phosphate → Phosphate + H+ + Glycerone  (cytosol)
   Genes: peg.300

22. Phosphatidylglycerol synthase (n-C12:0) (rxn09108), EC 2.7.8.5
   Glycerol-3-phosphate + CDP-1,2-didodecanoylglycerol ⇌ CMP + Phosphatidylglycerophosphate didodecanoyl  (cytosol)
   Genes: (peg.1356) or (peg.1494) or (peg.5702) or (peg.6692)

23. isotetradecanoyl-CDPdiacylglycerol:sn-glycerol-3-phosphate 3-phosphatidyltransferase (rxn10261), EC 2.7.8.5
   Glycerol-3-phosphate + CDP-1,2-diisotetradecanoylglycerol ⇌ CMP + Diisotetradecanoylphosphatidylglycerophosphate  (cytosol)
   Genes: (peg.1356) or (peg.1494) or (peg.5702) or (peg.6692)

24. Lysophospholipase L1 (2-acylglycerophosphotidate, n-C12:0) (periplasm) (rxn08796), EC 3.1.1.5
   H2O + 1-dodecanoyl-sn-glycerol 3-phosphate ⇌ H+ + Glycerol-3-phosphate + ddca  (cytosol)
   Genes: peg.6901

25. Lysophospholipase L2 (2-acylglycerophosphotidate, n-C18:0) (rxn08822), EC 3.1.1.5
   H2O + 2-octadecanoyl-sn-glycerol 3-phosphate ⇌ H+ + Glycerol-3-phosphate + ocdca  (cytosol)
   Genes: peg.6901

26. Phosphatidylglycerol synthase (n-C16:0) (rxn09111), EC 2.7.8.5
   Glycerol-3-phosphate + CDP-1,2-dihexadecanoylglycerol ⇌ CMP + Phosphatidylglycerophosphate dihexadecanoyl  (cytosol)
   Genes: (peg.1356) or (peg.1494) or (peg.5702) or (peg.6692)

27. Lysophospholipase L1 (2-acylglycerophosphotidate, n-C18:0) (periplasm) (rxn08801), EC 3.1.1.5
   H2O + 1-octadecanoyl-sn-glycerol 3-phosphate ⇌ H+ + Glycerol-3-phosphate + ocdca  (cytosol)
   Genes: peg.6901

28. Phosphatidylglycerol synthase (n-C16:1) (rxn09112), EC 2.7.8.5
   Glycerol-3-phosphate + CDP-1,2-dihexadec-9-enoylglycerol ⇌ CMP + Phosphatidylglycerophosphate dihexadec-9-enoyl  (cytosol)
   Genes: (peg.1356) or (peg.1494) or (peg.5702) or (peg.6692)

29. Lysophospholipase L2 (2-acylglycerophosphotidate, n-C14:1) (rxn08819), EC 3.1.1.5
   H2O + 2-tetradec-7-enoyl-sn-glycerol 3-phosphate ⇌ H+ + Glycerol-3-phosphate + tetradecenoate  (cytosol)
   Genes: peg.6901

30. Glycerophosphodiester phosphodiesterase (Glycerophosphoglycerol) (rxn08669), EC 3.1.4.46
   H2O + Glycerophosphoglycerol ⇌ Glycerol-3-phosphate + Glycerol  (cytosol)
   Genes: (peg.1057) or (peg.1386) or (peg.1532) or (peg.1935) or (peg.3933) or (peg.5610) or (peg.7481)

31. anteisopentadecanoyl-CDPdiacylglycerol:sn-glycerol-3-phosphate 3-phosphatidyltransferase (rxn10263), EC 2.7.8.5
   Glycerol-3-phosphate + CDP-1,2-dianteisopentadecanoylglycerol ⇌ CMP + Dianteisopentadecanoylphosphatidylglycerophosphate  (cytosol)
   Genes: (peg.1356) or (peg.1494) or (peg.5702) or (peg.6692)

32. glycerol-3-phosphate dehydrogenase (demethylmenaquinone-8) (rxn08558), EC 1.1.5.3, 1.1.99.5
   Glycerol-3-phosphate + 2-Demethylmenaquinone 8 → Glycerone-phosphate + 2-Demethylmenaquinol 8  (cytosol)
   Genes: peg.1628

33. fumarate reductase (rxn08528), EC 1.3.99.1
   Fumarate + 2-Demethylmenaquinol 8 ⇌ Succinate + 2-Demethylmenaquinone 8  (cytosol)
   Genes: (peg.4810 and peg.4811 and peg.4812 and peg.4813) or (peg.5061 and peg.5062) or (peg.7043) or (peg.889 and peg.890)

34. fumarate reductase (rxn08527), EC 1.3.99.1
   Fumarate + Menaquinol 8 ⇌ Succinate + Menaquinone 8  (cytosol)
   Genes: (peg.4810 and peg.4811 and peg.4812 and peg.4813) or (peg.5061 and peg.5062) or (peg.7043) or (peg.889 and peg.890)

35. Succinate-semialdehyde:NADP+ oxidoreductase (rxn00509), EC 1.2.1.16, 1.2.1.79
   H2O + NADP + 4-Oxobutanoate ⇌ NADPH + Succinate + 2 H+  (cytosol)
   Genes: (peg.1171) or (peg.6970)

36. Succinate-semialdehyde:NAD+ oxidoreductase (rxn00508), EC 1.2.1.24
   H2O + NAD + 4-Oxobutanoate ⇌ NADH + Succinate + 2 H+  (cytosol)
   Genes: peg.1171

37. succinate dehydrogenase (irreversible) (rxn09272), EC 1.3.99.1
   Succinate + Ubiquinone-8 ⇌ Fumarate + Ubiquinol-8  (cytosol)
   Genes: (peg.4810 and peg.4811 and peg.4812 and peg.4813) or (peg.5061 and peg.5062) or (peg.7043) or (peg.889 and peg.890)

38. rxn04712, EC 4.1.99.-
   Fumarate + 2-Methylnaphthalene → Naphthyl-2-methyl-succinic acid  (cytosol)
   Genes: peg.7334

39. NADH dehydrogenase (menaquinone-8 & 0 protons) (rxn08971), EC 1.6.5.3
   NADH + H+ + Menaquinone 8 → NAD + Menaquinol 8  (cytosol)
   Genes: (peg.138) or (peg.3053) or (peg.4075) or (peg.6434) or (peg.7035) or (peg.7253)

40. cytochrome oxidase bd (menaquinol-8: 2 protons) (rxn10806)
   0.5 O2 [cytosol] + 2 H+ [cytosol] + Menaquinol 8 [cytosol] → H2O [cytosol] + 2 H+ [extracellular] + Menaquinone 8 [cytosol]
   Genes: (peg.1922) or (peg.2114 and peg.2115) or (peg.3902 and peg.3903) or (peg.4813) or (peg.7054) or (peg.7170) or (peg.891)

41. Nitrate reductase (Menaquinol-8) (rxn10121)
   2 H+ [cytosol] + Nitrate [cytosol] + Menaquinol 8 [cytosol] ⇌ H2O [cytosol] + 2 H+ [extracellular] + Nitrite [cytosol] + Menaquinone 8 [cytosol]
   Genes: (peg.194) or (peg.195 and peg.196 and peg.197) or (peg.2438) or (peg.2452) or (peg.4902 and peg.4903 and peg.4904 and peg.4905) or (peg.6470 and peg.6471 and peg.6472 and peg.6473) or (peg.7308)

42. ammonium-hydroxide:NAD(P)+ oxidoreductase (rxn00569), EC 1.7.1.4
   3 NADPH + 5 H+ + Nitrite → 2 H2O + 3 NADP + NH3  (cytosol)
   Genes: peg.2452 and peg.2453

43. ammonium-hydroxide:NADP+ oxidoreductase (rxn00568), EC 1.7.1.4
   3 NADH + 5 H+ + Nitrite → 2 H2O + 3 NAD + NH3  (cytosol)
   Genes: (peg.2438 and peg.2452 and peg.2453) or (peg.2452 and peg.2453 and peg.7308)

44. Nitrate reductase (Ubiquinol-8) (rxn10120), EC 1.7.99.4
   2 H+ [cytosol] + Nitrate [cytosol] + Ubiquinol-8 [cytosol] ⇌ H2O [cytosol] + 2 H+ [extracellular] + Nitrite [cytosol] + Ubiquinone-8 [cytosol]
   Genes: (peg.194) or (peg.195 and peg.196 and peg.197) or (peg.2438) or (peg.4902 and peg.4903 and peg.4904 and peg.4905) or (peg.6470 and peg.6471 and peg.6472 and peg.6473) or (peg.7308)

45. nitrite transport in via proton symport (rxn05625)
   H+ [extracellular] + Nitrite [extracellular] ⇌ H+ [cytosol] + Nitrite [cytosol]
   Genes: (peg.191) or (peg.2921)

46. NADH dehydrogenase (menaquinone-8 & 2 protons) (rxn10123), EC 1.6.5.3
   NADH [cytosol] + 3 H+ [cytosol] + Menaquinone 8 [cytosol] ⇌ NAD [cytosol] + 2 H+ [extracellular] + Menaquinol 8 [cytosol]
   Genes: peg.5984

47. Glycolate oxidase (rxn08656)
   Glycolate + Menaquinone 8 → Glyoxalate + Menaquinol 8  (cytosol)
   Genes: peg.2887

48. aldehyde dehydrogenase (glyoxylate, NAD) (rxn05734)
   H2O + NAD + Glyoxalate ⇌ NADH + 2 H+ + Oxalate  (cytosol)
   Genes: (peg.1141) or (peg.4868)

49. Glycolate oxidase (rxn08655)
   Glycolate + Ubiquinone-8 ⇌ Glyoxalate + Ubiquinol-8  (cytosol)
   Genes: peg.2887

50. Glyoxylate carboxy-lyase (dimerizing) (rxn00010), EC 4.1.1.47
   2 Glyoxalate + H+ → CO2 + Tartronate semialdehyde  (cytosol)
   Genes: peg.6146

51. (R)-Glycerate:NADP+ oxidoreductase (rxn01281), EC 1.1.1.60
   NADP + Glycerate ⇌ NADPH + H+ + Tartronate semialdehyde  (cytosol)
   Genes: peg.6150

52. Hydroxypyruvate ketol-isomerase (rxn01015), EC 5.3.1.22
   Hydroxypyruvate ⇌ Tartronate semialdehyde  (cytosol)
   Genes: peg.6151

53. glycerol-3-phosphate dehydrogenase (menaquinone-8) (rxn08557), EC 1.1.99.5
   Glycerol-3-phosphate + Menaquinone 8 → Glycerone-phosphate + Menaquinol 8  (cytosol)
   Genes: peg.1628

54. dihydroorotic acid (menaquinone-8) (rxn08336), EC 1.3.3.1
   S-Dihydroorotate + Menaquinone 8 → Orotate + Menaquinol 8  (cytosol)
   Genes: peg.1449

55. Orotidine-5'-phosphate:pyrophosphate phosphoribosyltransferase (rxn01362), EC 2.4.2.10
   PRPP + Orotate → PPi + Orotidylic acid  (cytosol)
   Genes: peg.3607

56. Orotidine-5'-phosphate carboxy-lyase (rxn00710), EC 4.1.1.23
   H+ + Orotidylic acid → CO2 + UMP  (cytosol)
   Genes: peg.1448

57. TECA4S (rxn10197)
   H2O + 30 UDP-glucose + 30 UDP-N-acetyl-D-galactosamine ⇌ 30 UDP + 30 UMP + tcam  (cytosol)
   Genes: peg.2959

58. UDPMurAc(oyl-L-Ala-D-gamma-Glu-L-Lys-D-Ala-D-Ala):undecaprenyl- (rxn03904), EC 2.7.8.13
   Undecaprenylphosphate + UDP-N-acetylmuramoyl-L-alanyl-D-glutamyl-6-carboxy-L-lysyl-D-alanyl- D-alanine ⇌ UMP + Undecaprenyl-diphospho-N-acetylmuramoyl-L-alanyl-D-glutamyl-meso-2-6-diaminopimeloyl-D-alanyl-D-alanine  (cytosol)
   Genes: peg.2053

59. ATP:nucleoside-phosphate phosphotransferase (rxn00119), EC 2.7.4.4
   ATP + UMP ⇌ ADP + UDP  (cytosol)
   Genes: peg.5579

60. UDPMurAc(oyl-L-Ala-D-gamma-Glu-L-Lys-D-Ala-D-Ala):undecaprenyl- (rxn03903), EC 2.7.8.13
   Undecaprenylphosphate + UDPMurAc(oyl-L-Ala-D-gamma-Glu-L-Lys-D-Ala-D-Ala) ⇌ UMP + MurAc(oyl-L-Ala-D-gamma-Glu-L-Lys-D-Ala-D-Ala)-diphospho- undecaprenol  (cytosol)
   Genes: peg.2053

61. UDP-N-acetylglucosamine:undecaprenylphosphate N-acetylglucosamine -1-phosphate transferase (rxn08040), EC 2.7.8.33
   UDP-N-acetylglucosamine + Undecaprenylphosphate ⇌ UMP + Undecaprenyl diphospho N-acetyl-glucosamine  (cytosol)
   Genes: peg.5317

62. UDP-N-acetyl-D-mannosamine:N-acetyl-beta-D- (rxn03852), EC 2.4.1.187
   UDP-N-acetyl-D-mannosamine + Undecaprenyl diphospho N-acetyl-glucosamine ⇌ UDP + N-Acetyl-beta-D-mannosaminyl-1,4-N-acetyl-D- glucosaminyldiphosphoundecaprenol  (cytosol)
   Genes: INITIALGAPFILLING

63. CDP-glycerol:poly(glycerophosphate) glycerophosphotransferase (rxn10192), EC 2.7.8.12
   45 CDPglycerol + N-Acetyl-beta-D-mannosaminyl-1,4-N-acetyl-D- glucosaminyldiphosphoundecaprenol ⇌ 45 CMP + Prenol-45n teichoic acid  (cytosol)
   Genes: INITIALGAPFILLING

64. D-alanine-poly(phosphoribitol) ligase (rxn10191), EC 6.1.1.13
   45 ATP + 45 D-Alanine + Prenol-45n teichoic acid → 45 PPi + 45 AMP + Prenol-45n teichoic acid-alanine substituted  (cytosol)
   Genes: INITIALGAPFILLING

65. Teichoic acid (D-alanine substituted) export (rxn10196), EC 3.6.3.40
   Prenol-45n teichoic acid-alanine substituted + Peptidoglycan polymer (n-1 subunits) ⇌ Undecaprenylphosphate + glycerol teichoic acid (n=45), linked, D-ala substituted  (cytosol)
   Genes: INITIALGAPFILLING

66. Teichoic acid (unsubstituted) export (rxn10194), EC 3.6.3.40
   Prenol-45n teichoic acid + Peptidoglycan polymer (n-1 subunits) ⇌ Undecaprenylphosphate + glycerol teichoic acid (n=45), linked, unsubstituted  (cytosol)
   Genes: INITIALGAPFILLING

67. Teichoic acid (glucose substituted) export (rxn10195), EC 3.6.3.40
   Prenol-45n teichoic acid-glucose substituted + Peptidoglycan polymer (n-1 subunits) ⇌ Undecaprenylphosphate + glycerol teichoic acid (n=45), linked, glucose substituted  (cytosol)
   Genes: INITIALGAPFILLING

68. Biomass (bio00217)
   35.2379 H2O + 40.0531 ATP + 0.0102912 NAD + 0.0102912 NADP + 0.0102912 CoA + 0.0102912 FAD + 0.0102912 Pyridoxal phosphate + 0.0102912 S-Adenosyl-L-methionine + 0.303346 L-Glutamate + 0.0102912 Heme + 0.0102912 Mn2+ + 0.475734 Glycine + 0.0102912 Zn2+ + 0.310965 L-Alanine + 0.0655116 GTP + 0.376206 L-Lysine + 0.172388 L-Aspartate + 0.0102912 Sulfate + 0.224771 L-Arginine + 0.0403616 CTP + 0.303346 L-Glutamine + 0.251915 L-Serine + 0.0102912 TPP + 0.0102912 Cu2+ + 0.13191 L-Methionine + 0.0436068 UTP + 0.0102912 Ca2+ + 0.0633359 L-Tryptophan + 0.20477 L-Phenylalanine + 0.129053 L-Tyrosine + 0.0661932 L-Cysteine + 0.0102912 Tetrahydrofolate + 0.0102912 Cl- + 0.403826 L-Leucine + 0.00551664 dATP + 0.0102912 Putrescine + 0.095242 L-Histidine + 0.18715 L-Proline + 0.172388 L-Asparagine + 0.0102912 Co2+ + 0.357634 L-Valine + 0.217152 L-Threonine + 0.0102912 Calomide + 0.0102912 10-Formyltetrahydrofolate + 0.0102912 K+ + 0.0102912 Riboflavin + 0.0141845 dGTP + 0.0102912 Mg_Mg + 0.0102912 Spermidine + 0.314298 L-Isoleucine + 0.0102912 5-Methyltetrahydrofolate + 0.0141845 dCTP + 0.00551664 TTP + 0.0102912 Siroheme + 0.00185936 Bactoprenyl diphosphate + 0.0102912 Fe2+ + 0.0102912 fe3 + 0.00185936 tcam + 0.0102912 ACP + 0.0343249 phosphatidylethanolamine dioctadecanoyl + 0.0102912 Ubiquinone-8 + 0.00185936 Peptidoglycan polymer (n subunits) + 0.00185936 glycerol teichoic acid (n=45), linked, unsubstituted + 0.00185936 glycerol teichoic acid (n=45), linked, D-ala substituted + 0.00185936 glycerol teichoic acid (n=45), linked, glucose substituted + 0.0343249 Diisoheptadecanoylphosphatidylethanolamine + 0.0343249 Dianteisoheptadecanoylphosphatidylethanolamine + 0.00185936 Stearoyllipoteichoic acid (n=24), linked, unsubstituted + 0.00185936 Isoheptadecanoyllipoteichoic acid (n=24), linked, unsubstituted + 0.00185936 Anteisoheptadecanoyllipoteichoic acid (n=24), linked, unsubstituted + 0.00185936 Stearoyllipoteichoic acid (n=24), linked, glucose substituted + 0.00185936 Isoheptadecanoyllipoteichoic acid (n=24), linked, glucose substituted + 0.00185936 Anteisoheptadecanoyllipoteichoic acid (n=24), linked, glucose substituted + 0.00185936 Stearoyllipoteichoic acid (n=24), linked, N-acetyl-D-glucosamine + 0.00185936 Isoheptadecanoyllipoteichoic acid (n=24), linked, N-acetyl-D-glucosamine + 0.00185936 Anteisoheptadecanoyllipoteichoic acid (n=24), linked, N-acetyl-D-glucosamine + 0.00185936 Stearoyllipoteichoic acid (n=24), linked, D-alanine substituted + 0.00185936 Isoheptadecanoyllipoteichoic acid (n=24), linked, D-alanine substituted + 0.00185936 Anteisoheptadecanoyllipoteichoic acid (n=24), linked, D-alanine substituted + Protein biosynthesis + DNA replication + RNA transcription → 40 ADP + 39.9897 Phosphate + 0.16342 PPi + 40 H+ + 0.0102912 Dimethylbenzimidazole + 0.0102912 Cobinamide + Biomass + 0.0102912 apo-ACP + 0.00743743 Peptidoglycan polymer (n-1 subunits)  (cytosol)
   Genes: UNIVERSAL

69. [Acyl-carrier-protein] 4'-pantetheine-phosphohydrolase (rxn06022), EC 3.1.4.14
   H2O + ACP ⇌ Phosphopantetheine + apo-ACP  (cytosol)
   Genes: GAPFILLING

70. Peptidoglycan subunit synthesis (rxn10199)
   Undecaprenyl-diphospho-N-acetylmuramoyl--N-acetylglucosamine-L-ala-D-glu-meso-2-6-diaminopimeloyl-D-ala-D-ala + Peptidoglycan polymer (n-1 subunits) ⇌ Bactoprenyl diphosphate + Peptidoglycan polymer (n subunits)  (cytosol)
   Genes: (peg.2859) or (peg.3537) or (peg.3858) or (peg.4994)

71. Poly(glycerol-phosphate) alpha-glucosyltransferase (rxn10193), EC 2.4.1.52
   45 UDP-glucose + Prenol-45n teichoic acid ⇌ 45 UDP + Prenol-45n teichoic acid-glucose substituted  (cytosol)
   Genes: INITIALGAPFILLING

72. UDP-N-acetylglucosamine-N-acetylmuramyl-(pentapeptide)pyrophosphoryl-undecaprenol N-acetylglucosamine transferase (rxn03933), EC 2.4.1.227
   UDP-N-acetylglucosamine + MurAc(oyl-L-Ala-D-gamma-Glu-L-Lys-D-Ala-D-Ala)-diphospho- undecaprenol ⇌ UDP + Undecaprenyl-diphospho-N-acetylmuramoyl-(N-acetylglucosamine)-L-alanyl-gamma-D-glutamyl-L-lysyl-D-alanyl-D-alanine  (cytosol)
   Genes: peg.2050

73. Undecaprenyl-diphospho-N-acetylmuramoyl-(N-acetylglucosamine)- (rxn03407), EC 6.3.1.2
   ATP + NH3 + Undecaprenyl-diphospho-N-acetylmuramoyl-(N-acetylglucosamine)-L-alanyl-gamma-D-glutamyl-L-lysyl-D-alanyl-D-alanine → ADP + Phosphate + H+ + Undecaprenyl-diphospho-N-acetylmuramoyl-(N-acetylglucosamine)-L-alanyl-D-isoglutaminyl-L-lysyl-D-alanyl-D-alanine  (cytosol)
   Genes: (peg.2163) or (peg.2206)

74. UDP-N-acetylglucosamine-N-acetylmuramyl-(pentapeptide)pyrophosphoryl-undecaprenol N-acetylglucosamine transferase (rxn03408), EC 2.4.1.227
   UDP-N-acetylglucosamine + Undecaprenyl-diphospho-N-acetylmuramoyl-L-alanyl-D-glutamyl-meso-2-6-diaminopimeloyl-D-alanyl-D-alanine ⇌ UDP + Undecaprenyl-diphospho-N-acetylmuramoyl--N-acetylglucosamine-L-ala-D-glu-meso-2-6-diaminopimeloyl-D-ala-D-ala  (cytosol)
   Genes: peg.2050

75. Undecaprenyl-diphospho-N-acetylmuramoyl-(N-acetylglucosamine)- (rxn03409), EC 6.3.1.2
   ATP + NH3 + Undecaprenyl-diphospho-N-acetylmuramoyl--N-acetylglucosamine-L-ala-D-glu-meso-2-6-diaminopimeloyl-D-ala-D-ala → ADP + Phosphate + H+ + Undecaprenyl-diphospho-N-acetylmuramoyl-(N-acetylglucosamine)-L-alanyl-D-glutaminyl-meso-2,6-diaminopimeloyl-D-alanyl-D-alanine  (cytosol)
   Genes: (peg.2163) or (peg.2206)

76. NADH dehydrogenase (demethylmenaquinone-8 & 0 protons) (rxn08976), EC 1.6.5.2, 1.6.5.3
   NADH + H+ + 2-Demethylmenaquinone 8 → NAD + 2-Demethylmenaquinol 8  (cytosol)
   Genes: (peg.138) or (peg.3053) or (peg.4075) or (peg.6434) or (peg.7035) or (peg.7253)

77. NADH dehydrogenase (demethylmenaquinone-8 & 2.8 protons) (rxn10124), EC 1.6.5.3
   NADH [cytosol] + 3.8 H+ [cytosol] + 2-Demethylmenaquinone 8 [cytosol] ⇌ NAD [cytosol] + 2.8 H+ [extracellular] + 2-Demethylmenaquinol 8 [cytosol]
   Genes: peg.5984

78. Glycolate oxidase (rxn08657)
   Glycolate + 2-Demethylmenaquinone 8 → Glyoxalate + 2-Demethylmenaquinol 8  (cytosol)
   Genes: peg.2887

79. S-adenosylmethione:2-demethylmenaquinone methyltransferase (rxn10094)
   S-Adenosyl-L-methionine + 2-Demethylmenaquinone 8 → S-Adenosyl-homocysteine + H+ + Menaquinone 8  (cytosol)
   Genes: (peg.3412) or (peg.4511)

80. Methyltransferase (rxn11944), EC 2.1.1.-
   S-Adenosyl-homocysteine + H+ + 5-Methyltetrahydropteroyltri-L-glutamate ⇌ S-Adenosyl-L-methionine + Tetrahydropteroyltri-L-glutamate  (cytosol)
   Genes: peg.952

81. Biotin synthase (rxn08180), EC 2.8.1.6
   S-Adenosyl-L-methionine + S + Dethiobiotin → L-Methionine + H+ + BIOT + 5'-Deoxyadenosine  (cytosol)
   Genes: peg.1211

82. aminopeptidase (rxn12636)
   H2O + H+ + met-L-ala-L ⇌ L-Alanine + L-Methionine  (cytosol)
   Genes: (peg.2144) or (peg.2231) or (peg.4679) or (peg.6347)

83. aminopeptidase (rxn12644)
   H2O + ala-L-Thr-L ⇌ L-Alanine + L-Threonine  (cytosol)
   Genes: (peg.2144) or (peg.2231) or (peg.4679) or (peg.6347)

84. aminopeptidase (rxn12642), EC 3.4.13.18
   H2O + Ala-His ⇌ L-Alanine + L-Histidine  (cytosol)
   Genes: (peg.2144) or (peg.2231) or (peg.4679) or (peg.6347)

85. aminopeptidase (rxn12639), EC 3.4.13.18
   H2O + Ala-Gln ⇌ L-Alanine + L-Glutamine  (cytosol)
   Genes: (peg.2144) or (peg.2231) or (peg.4679) or (peg.6347)

86. aminopeptidase (rxn12640)
   H2O + ala-L-glu-L ⇌ L-Glutamate + L-Alanine  (cytosol)
   Genes: (peg.2144) or (peg.2231) or (peg.4679) or (peg.6347)

87. GLUt4i (rxn05298)
   L-Glutamate [extracellular] + Na+_Na [extracellular] ⇌ L-Glutamate [cytosol] + Na+_Na [cytosol]
   Genes: peg.4453

88. aminopeptidase (rxn12634)
   H2O + gly-glu-L ⇌ L-Glutamate + Glycine  (cytosol)
   Genes: (peg.2144) or (peg.2231) or (peg.4679) or (peg.6347)

89. 4-Aminobutanoate:2-oxoglutarate aminotransferase (rxn01204), EC 2.6.1.19
   2-Oxoglutarate + GABA ⇌ L-Glutamate + 4-Oxobutanoate  (cytosol)
   Genes: peg.5625

90. glutathione hydralase (periplasmic) (rxn00350), EC 2.3.2.2
   H2O + GSH ⇌ L-Glutamate + Cys-Gly  (cytosol)
   Genes: (peg.5892) or (peg.6345) or (peg.6382)

91. (5-Glutamyl)-peptide:amino-acid 5-glutamyltransferase (rxn02791), EC 2.3.2.2
   L-Glutamate + L-3-Cyanoalanine ⇌ H2O + gamma-Glutamyl-beta-cyanoalanine  (cytosol)
   Genes: (peg.5892) or (peg.6345) or (peg.6382)

92. L-Glutamate 1-carboxy-lyase (rxn00194), EC 4.1.1.19
   L-Glutamate + H+ → CO2 + GABA  (cytosol)
   Genes: peg.3376

93. 4-Aminobutyraldehyde:NAD+ oxidoreductase (rxn01459), EC 1.2.1.3
   H2O + NADP + 4-Aminobutanal ⇌ NADPH + 2 H+ + GABA  (cytosol)
   Genes: (peg.1141) or (peg.4868)

94. 4-aminobutanal:NAD+ 1-oxidoreductase (rxn01851), EC 1.2.1.3
   H2O + NAD + 4-Aminobutanal ⇌ NADH + 2 H+ + GABA  (cytosol)
   Genes: (peg.1141) or (peg.4868) or (peg.5606) or (peg.5615)

95. GLUt2 (rxn05297)
   L-Glutamate [extracellular] + H+ [extracellular] ⇌ L-Glutamate [cytosol] + H+ [cytosol]
   Genes: peg.4453

96. (5-Glutamyl)-peptide:amino-acid 5-glutamyltransferase (rxn02792), EC 2.3.2.2
   L-Glutamate + H+ + L-3-Cyanoalanine → H2O + CO2 + gamma-Glutamyl-3-aminopropiononitrile  (cytosol)
   Genes: (peg.5892) or (peg.6345) or (peg.6382)

97. 4-Hydroxy-L-glutamate:2-oxoglutarate aminotransferase (rxn02339), EC 2.6.1.23
   2-Oxoglutarate + 4-Hydroxy-L-glutamate ⇌ L-Glutamate + 4-Hydroxy-2-oxoglutarate  (cytosol)
   Genes: (peg.1554) or (peg.3266) or (peg.4600) or (peg.5888)

98. 10-Formyltetrahydrofolate:L-glutamate ligase (ADP-forming) (rxn01210), EC 6.3.2.12
   ATP + L-Glutamate + 10-Formyltetrahydrofolate → ADP + Phosphate + H+ + 10-Formyl-THF-L-glutamate  (cytosol)
   Genes: peg.2579

99. membrane alanyl aminopeptidase (rxn00650), EC 3.4.11.2
   H2O + Cys-Gly ⇌ Glycine + L-Cysteine  (cytosol)
   Genes: (peg.2144) or (peg.2231) or (peg.4679) or (peg.6347)

100. Gly-Phe aminopeptidase (rxn12846), EC 3.4.11.2
   H2O + Gly-Phe ⇌ Glycine + L-Phenylalanine  (cytosol)
   Genes: (peg.2144) or (peg.2231) or (peg.4679) or (peg.6347)

101. aminopeptidase (rxn12637), EC 3.4.13.18
   H2O + gly-asp-L ⇌ Glycine + L-Aspartate  (cytosol)
   Genes: (peg.2144) or (peg.2231) or (peg.4679) or (peg.6347)

102. Gly-Cys aminopeptidase (rxn12844), EC 3.4.11.2
   H2O + Gly-Cys ⇌ Glycine + L-Cysteine  (cytosol)
   Genes: (peg.2144) or (peg.2231) or (peg.4679) or (peg.6347)

103. aminopeptidase (rxn12645)
   H2O + gly-asn-L ⇌ Glycine + L-Asparagine  (cytosol)
   Genes: (peg.2144) or (peg.2231) or (peg.4679) or (peg.6347)

104. Gly-Try aminopeptidase (rxn12847), EC 3.4.11.2
   H2O + Gly-Tyr ⇌ Glycine + L-Tyrosine  (cytosol)
   Genes: (peg.2144) or (peg.2231) or (peg.4679) or (peg.6347)

105. aldehyde dehydrogenase (aminoacetaldehyde, NAD) (rxn05735)
   H2O + NAD + Aminoacetaldehyde ⇌ NADH + Glycine + 2 H+  (cytosol)
   Genes: (peg.1141) or (peg.4868)

106. glycine transport in/out via proton symport (rxn05582), EC 2.A.3.1.-
   Glycine [extracellular] + H+ [extracellular] ⇌ Glycine [cytosol] + H+ [cytosol]
   Genes: peg.2876

107. Gly-Leu aminopeptidase (rxn12845), EC 3.4.11.2
   H2O + Gly-Leu ⇌ Glycine + L-Leucine  (cytosol)
   Genes: (peg.2144) or (peg.2231) or (peg.4679) or (peg.6347)

108. aminopeptidase (rxn12635), EC 3.4.13.18
   H2O + Gly-Met ⇌ Glycine + L-Methionine  (cytosol)
   Genes: (peg.2144) or (peg.2231) or (peg.4679) or (peg.6347)

109. aminopeptidase (rxn12641), EC 3.4.13.18
   H2O + L-alanylglycine ⇌ Glycine + L-Alanine  (cytosol)
   Genes: (peg.2144) or (peg.2231) or (peg.4679) or (peg.6347)

110. aminopeptidase (rxn12646), EC 3.4.13.18
   H2O + Gly-Gln ⇌ Glycine + L-Glutamine  (cytosol)
   Genes: (peg.2144) or (peg.2231) or (peg.4679) or (peg.6347)

111. Aminoacetic acid:oxygen oxidoreductase (deaminating) (rxn00269), EC 1.4.3.3
   H2O + O2 + Glycine → NH3 + H2O2 + Glyoxalate  (cytosol)
   Genes: peg.2073

112. Carbon-dioxide:L-glutamine amido-ligase (ADP-forming, (rxn00414), EC 6.3.5.5
   H2O + 2 ATP + L-Glutamine + H2CO3 → 2 ADP + Phosphate + L-Glutamate + H+ + Carbamoylphosphate  (cytosol)
   Genes: peg.1450 and peg.1451

113. Carbamoyl-phosphate:L-aspartate carbamoyltransferase (rxn01018), EC 2.1.3.2
   L-Aspartate + Carbamoylphosphate → Phosphate + 2 H+ + N-Carbamoyl-L-aspartate  (cytosol)
   Genes: peg.1454

114. (S)-Dihydroorotate amidohydrolase (rxn01465), EC 3.5.2.3
   H2O + S-Dihydroorotate ⇌ H+ + N-Carbamoyl-L-aspartate  (cytosol)
   Genes: peg.1453

115. UDP-N-acetylmuramate:L-alanine ligase (ADP-forming) (rxn02286), EC 6.3.2.8
   ATP + L-Alanine + UDP-MurNAc → ADP + Phosphate + H+ + UDP-N-acetylmuramoyl-L-alanine  (cytosol)
   Genes: peg.6005

116. UDP-N-acetylmuramoyl-L-alanine:D-glutamate ligase(ADP-forming) (rxn02008), EC 6.3.2.9
   ATP + D-Glutamate + UDP-N-acetylmuramoyl-L-alanine → ADP + Phosphate + H+ + UDP-N-acetylmuramoyl-L-alanyl-D-glutamate  (cytosol)
   Genes: peg.2052

117. aminopeptidase (rxn12643), EC 3.4.13.18
   H2O + Ala-Leu ⇌ L-Alanine + L-Leucine  (cytosol)
   Genes: (peg.2144) or (peg.2231) or (peg.4679) or (peg.6347)

118. aminopeptidase (rxn12633), EC 3.4.13.18
   H2O + ala-L-asp-L ⇌ L-Alanine + L-Aspartate  (cytosol)
   Genes: (peg.2144) or (peg.2231) or (peg.4679) or (peg.6347)

119. L-Aspartic acid:oxygen oxidoreductase (deaminating) (rxn00262), EC 1.4.3.2
   H2O + O2 + L-Aspartate → NH3 + H2O2 + Oxaloacetate  (cytosol)
   Genes: peg.3342

120. L-Aspartate:ammonia ligase (AMP-forming) (rxn00340), EC 6.3.1.1, 6.3.5.4
   ATP + NH3 + L-Aspartate → PPi + AMP + L-Asparagine  (cytosol)
   Genes: GAPFILLING

121. L-methionine:oxidized-thioredoxin S-oxidoreductase (rxn06077), EC 1.8.4.13
   H2O + L-Methionine + trdox ⇌ L-Methionine S-oxide + trdrd  (cytosol)
   Genes: peg.4911

122. 2'-Deoxycytidine diphosphate:oxidized-thioredoxin 2'-oxidoreductase (rxn06076), EC 1.17.4.1
   CDP + trdrd → H2O + dCDP + trdox  (cytosol)
   Genes: peg.5180 and peg.5181

123. Ribonucleotide reductase: GDP (rxn05233), EC 1.17.4.1
   GDP + trdrd → H2O + dGDP + trdox  (cytosol)
   Genes: peg.5180 and peg.5181

124. ATP:nucleoside-diphosphate phosphatransferase (rxn01353), EC 2.7.4.6
   ATP + dGDP ⇌ ADP + dGTP  (cytosol)
   Genes: peg.2577

125. Ribonucleotide reductase: ADP (rxn05231), EC 1.17.4.1
   ADP + trdrd → H2O + dADP + trdox  (cytosol)
   Genes: peg.5180 and peg.5181

126. guanylate kinase (GMP:dATP) (rxn09562), EC 2.7.4.8
   dATP + GMP ⇌ GDP + dADP  (cytosol)
   Genes: peg.1446

127. ATP:nucleoside-diphosphate phosphatransferase (rxn00839), EC 2.7.4.6
   ATP + dADP ⇌ ADP + dATP  (cytosol)
   Genes: peg.2577

128. 2'-Deoxyuridine 5'-diphosphate:oxidized-thioredoxin (rxn06075), EC 1.17.4.1
   UDP + trdrd → H2O + dUDP + trdox  (cytosol)
   Genes: peg.5180 and peg.5181

129. ATP:dTMP phosphotransferase (rxn01517), EC 2.7.4.4
   ATP + dUMP ⇌ ADP + dUDP  (cytosol)
   Genes: peg.5579

130. hydrogen peroxide reductase (thioredoxin) (rxn09296), EC 1.11.1.-
   H2O2 + trdrd → 2 H2O + trdox  (cytosol)
   Genes: (peg.3846) or (peg.5390) or (peg.852)

131. thiazole phosphate synthesis (rxn09310)
   ATP + L-Tyrosine + L-Cysteine + 1-deoxy-D-xylulose5-phosphate → H2O + CO2 + PPi + AMP + L-Alanine + 4-Methyl-5--2-phosphoethyl-thiazole + 4-Hydroxy-benzylalcohol  (cytosol)
   Genes: (peg.1021 and peg.2074 and peg.2075 and peg.5133) or (peg.1888 and peg.2074 and peg.2075 and peg.5133) or (peg.2074 and peg.2075 and peg.2112 and peg.5133) or (peg.2074 and peg.2075 and peg.2123 and peg.5133) or (peg.2074 and peg.2075 and peg.5133 and peg.5438)

132. Proton sodium antiport (rxn05209)
   H+ [cytosol] + Na+_Na [extracellular] ⇌ H+ [extracellular] + Na+_Na [cytosol]
   Genes: (peg.15) or (peg.262) or (peg.3521) or (peg.7755)

133. 3-demethylubiquinone-9 3-o-methyltransferase (rxn11946), EC 2.1.1.64
   S-Adenosyl-L-methionine + 2-Octaprenyl-3-methyl-5-hydroxy-6-methoxy-1,4-benzoquinone ⇌ S-Adenosyl-homocysteine + Ubiquinone-8  (cytosol)
   Genes: peg.7147

134. S-adenosyl-L-methionine:(E)-prop-1-ene-1,2,3-tricarboxylate (rxn04016), EC 2.1.1.144
   S-Adenosyl-L-methionine + trans-Aconitate ⇌ S-Adenosyl-homocysteine + (E)-3-(Methoxycarbonyl)pent-2-enedioate  (cytosol)
   Genes: peg.3093

135. Phosphatidylglycerol synthase (n-C18:1) (rxn09114), EC 2.7.8.5
   Glycerol-3-phosphate + CDP-1,2-dioctadec-11-enoylglycerol ⇌ CMP + Phosphatidylglycerophosphate dioctadec-11-enoyl  (cytosol)
   Genes: (peg.1356) or (peg.1494) or (peg.5702) or (peg.6692)

136. Phosphatidylglycerol synthase (n-C14:0) (rxn09109), EC 2.7.8.5
   Glycerol-3-phosphate + CDP-1,2-ditetradecanoylglycerol ⇌ CMP + Phosphatidylglycerophosphate ditetradecanoyl  (cytosol)
   Genes: (peg.1356) or (peg.1494) or (peg.5702) or (peg.6692)

137. Lysophospholipase L2 (2-acylglycerophosphotidate, n-C12:0) (rxn08817), EC 3.1.1.5
   H2O + 2-dodecanoyl-sn-glycerol 3-phosphate ⇌ H+ + Glycerol-3-phosphate + ddca  (cytosol)
   Genes: peg.6901

138. Lysophospholipase L1 (2-acylglycerophosphotidate, n-C16:0) (periplasm) (rxn08799), EC 3.1.1.5
   H2O + 1-hexadecanoyl-sn-glycerol 3-phosphate ⇌ H+ + Glycerol-3-phosphate + Palmitate  (cytosol)
   Genes: peg.6901

139. Lysophospholipase L1 (2-acylglycerophosphotidate, n-C14:1) (periplasm) (rxn08798), EC 3.1.1.5
   H2O + 1-tetradec-7-enoyl-sn-glycerol 3-phosphate ⇌ H+ + Glycerol-3-phosphate + tetradecenoate  (cytosol)
   Genes: peg.6901